EMBL GEMs Lactobacillus salivarius UCC118: Threonine and Lysine Metabolism
Organism: Lactobacillus salivarius UCC118
12 reactions and 11 genes.
The model file names no subsystems; reactions are grouped by the subsystem or pathway that their identifiers have in BiGG, VMH, KEGG or MetaCyc, so a group may be only a fragment of its pathway.

1. Aspartate kinase (ASPK), EC 2.7.2.4
   L-Aspartate + ATP <-> 4-Phospho-L-aspartate + ADP  (cytosol)
   Genes: YP_535949.1

2. L-allo-threonine dehydrogenase (ATHRDHr), EC 1.1.1.381
   L-Allo-threonine + NADP+ <-> L-2-Amino-3-oxobutanoate + H+ + NADPH  (cytosol)
   Genes: YP_535983.1

3. Homoserine dehydrogenase (NADPH) (HSDy), EC 1.1.1.3
   L-Homoserine + NADP+ <-> L-Aspartate 4-semialdehyde + H+ + NADPH  (cytosol)
   Genes: YP_536406.1

4. Dihydrodipicolinate synthase (DHDPS)
   L-Aspartate 4-semialdehyde + Pyruvate -> 2,3-Dihydrodipicolinate + H+ + 2 H2O  (cytosol)
   Genes: YP_535532.1

5. Dihydrodipicolinate reductase (NADPH) (DHDPRy), EC 1.3.1.26
   2,3-Dihydrodipicolinate + H+ + NADPH -> NADP+ + 2,3,4,5-Tetrahydrodipicolinate  (cytosol)
   Genes: YP_535598.1

6. Tetrahydrodipicolinate succinylase (THDPS), EC 2.3.1.117
   H2O + Succinyl-CoA + 2,3,4,5-Tetrahydrodipicolinate -> CoA + N-Succinyl-2-L-amino-6-oxoheptanedioate  (cytosol)

7. Succinyldiaminopimelate transaminase (SDPTA), EC 2.6.1.17
   2-Oxoglutarate + N-Succinyl-LL-2,6-diaminoheptanedioate <-> L-Glutamate + N-Succinyl-2-L-amino-6-oxoheptanedioate  (cytosol)

8. Homoserine kinase (HSK), EC 2.7.1.39
   ATP + L-Homoserine -> ADP + H+ + O-Phospho-L-homoserine  (cytosol)
   Genes: YP_536405.1

9. Threonine synthase (THRS), EC 4.2.3.1
   H2O + O-Phospho-L-homoserine -> Phosphate + L-Threonine  (cytosol)
   Genes: YP_536408.1

10. Succinyl-diaminopimelate desuccinylase (SDPDS), EC 3.5.1.18
   H2O + N-Succinyl-LL-2,6-diaminoheptanedioate -> LL-2,6-Diaminoheptanedioate + Succinate  (cytosol)
   Genes: YP_535340.1 or YP_536354.1

11. Diaminopimelate epimerase (DAPE), EC 5.1.1.7
   LL-2,6-Diaminoheptanedioate <-> Meso-2,6-Diaminoheptanedioate  (cytosol)
   Genes: YP_535749.1

12. Diaminopimelate decarboxylase (DAPDC), EC 4.1.1.20
   Meso-2,6-Diaminoheptanedioate + H+ -> CO2 + L-Lysine  (cytosol)
   Genes: YP_535895.1